Glycolysis / Gluconeogenesis in Lactiplantibacillus plantarum
Subsystem of Lactobacillus plantarum strain DSM 13273 (Tjmoutinho/Lactobacillus), a genome-scale metabolic model of Lactiplantibacillus plantarum. It holds 22 reactions and 41 genes.
The model file names no subsystems; reactions are grouped by the subsystem or pathway that their identifiers have in BiGG, VMH, KEGG or MetaCyc, so a group may be only a fragment of its pathway.

reaction | equation | compartment | EC | gene rule | PMID
rxn00247_c: ATP:oxaloacetate carboxy-lyase (transphosphorylating;phosphoenolpyruvate-forming) | ATP + Oxaloacetate => ADP + CO2 + Phosphoenolpyruvate | cytosol | 4.1.1.49 | 1590_._166_._peg_._1989 | -
rxn00519_c: ITP:oxaloacetate carboxy-lyase (adding ITP; phosphoenolpyruvate-forming) | Oxaloacetate + ITP <=> CO2 + Phosphoenolpyruvate + IDP | cytosol | 4.1.1.32 | 1590_._166_._peg_._3037 | -
rxn00148_c: ATP:pyruvate 2-O-phosphotransferase | ATP + Pyruvate <=> ADP + Phosphoenolpyruvate + H+ | cytosol | 2.7.1.40 | 1590_._166_._peg_._1791 | -
rxn00459_c: 2-phospho-D-glycerate hydro-lyase (phosphoenolpyruvate-forming) | 2-Phospho-D-glycerate <=> H2O + Phosphoenolpyruvate | cytosol | 4.2.1.11 | 1590_._166_._peg_._1771 or 1590_._166_._peg_._841 | -
rxn03482_c: Salicin 6-phosphate glucohydrolase | H2O + Salicin-6P => beta-D-Glucose 6-phosphate + Saligenin | cytosol | 3.2.1.86 | (1590_._166_._peg_._1300 or 1590_._166_._peg_._1403 or 1590_._166_._peg_._1903 or 1590_._166_._peg_._1904 or 1590_._166_._peg_._1907 or 1590_._166_._peg_._2450 or 1590_._166_._peg_._2451 or 1590_._166_._peg_._2778 or 1590_._166_._peg_._479) or (1590_._166_._peg_._1300 or 1590_._166_._peg_._1403 or 1590_._166_._peg_._1903 or 1590_._166_._peg_._1904 or 1590_._166_._peg_._1907 or 1590_._166_._peg_._2450 or 1590_._166_._peg_._2451 or 1590_._166_._peg_._2778 or 1590_._166_._peg_._479) | -
rxn02380_c: beta-D-Glucose 6-phosphate ketol-isomerase | beta-D-Glucose 6-phosphate <=> D-fructose-6-phosphate | cytosol | 5.3.1.9 | 1590_._166_._peg_._2402 | -
rxn01169_c: ATP:beta-D-glucose 6-phosphotransferase | ATP + beta-D-Glucose <=> ADP + H+ + beta-D-Glucose 6-phosphate | cytosol | 2.7.1.1, 2.7.1.2 | 1590_._166_._peg_._355 | -
rxn01977_c: alpha-D-Glucose 6-phosphate ketol-isomerase | D-glucose-6-phosphate <=> beta-D-Glucose 6-phosphate | cytosol | 5.1.3.15, 5.3.1.9 | 1590_._166_._peg_._2402 | -
rxn00781_c: D-Glyceraldehyde-3-phosphate:NAD+ oxidoreductase(phosphorylating) | NAD + Phosphate + Glyceraldehyde3-phosphate <=> NADH + H+ + 1,3-Bisphospho-D-glycerate | cytosol | 1.2.1.12, 1.2.1.59 | 1590_._166_._peg_._838 | -
rxn01100_c: ATP:3-phospho-D-glycerate 1-phosphotransferase | ATP + 3-Phosphoglycerate <=> ADP + 1,3-Bisphospho-D-glycerate | cytosol | 2.7.2.3 | 1590_._166_._peg_._839 | -
rxn00305_c: GTP:oxaloacetate carboxy-lyase (adding GTP;phosphoenolpyruvate-forming) | Oxaloacetate + GTP => CO2 + GDP + Phosphoenolpyruvate | cytosol | 4.1.1.32 | 1590_._166_._peg_._3037 | -
rxn00499_c: (S)-Lactate:NAD+ oxidoreductase | NAD + L-Lactate <=> NADH + Pyruvate + H+ | cytosol | 1.1.1.27 | (1590_._166_._peg_._1106 or 1590_._166_._peg_._2654 or 1590_._166_._peg_._2705 or 1590_._166_._peg_._2857 or 1590_._166_._peg_._2928) or (1590_._166_._peg_._1106 or 1590_._166_._peg_._2654 or 1590_._166_._peg_._2705 or 1590_._166_._peg_._2857 or 1590_._166_._peg_._2928) | -
rxn00011_c: pyruvate:thiamin diphosphate acetaldehydetransferase (decarboxylating) | Pyruvate + TPP + H+ => CO2 + 2-Hydroxyethyl-ThPP | cytosol | 1.2.4.1, 2.2.1.6, 4.1.1.1 | 1590_._166_._peg_._1031 or (1590_._166_._peg_._3349 and 1590_._166_._peg_._3350) | -
rxn02342_c: 2-(alpha-Hydroxyethyl)thiamine diphosphate:lipoamide | Lipoamide + 2-Hydroxyethyl-ThPP <=> TPP + S-Acetyldihydrolipoamide | cytosol | 1.2.4.1 | 1590_._166_._peg_._3349 and 1590_._166_._peg_._3350 | -
rxn01871_c: acetyl-CoA:enzyme N6-(dihydrolipoyl)lysine S-acetyltransferase | Acetyl-CoA + Dihydrolipoamide <=> CoA + S-Acetyldihydrolipoamide | cytosol | 2.3.1.12 | 1590_._166_._peg_._3348 | -
rxn00747_c: D-glyceraldehyde-3-phosphate aldose-ketose-isomerase | Glyceraldehyde3-phosphate <=> Glycerone-phosphate | cytosol | 5.3.1.1 | 1590_._166_._peg_._840 | -
rxn03481_c: Arbutin 6-phosphate glucohydrolase | H2O + Arbutin-6P => Quinol + beta-D-Glucose 6-phosphate | cytosol | 3.2.1.86 | (1590_._166_._peg_._1300 or 1590_._166_._peg_._1403 or 1590_._166_._peg_._1903 or 1590_._166_._peg_._1904 or 1590_._166_._peg_._1907 or 1590_._166_._peg_._2450 or 1590_._166_._peg_._2451 or 1590_._166_._peg_._2778 or 1590_._166_._peg_._479) or (1590_._166_._peg_._1300 or 1590_._166_._peg_._1403 or 1590_._166_._peg_._1903 or 1590_._166_._peg_._1904 or 1590_._166_._peg_._1907 or 1590_._166_._peg_._2450 or 1590_._166_._peg_._2451 or 1590_._166_._peg_._2778 or 1590_._166_._peg_._479) | -
rxn01106_c: 2-Phospho-D-glycerate 2,3-phosphomutase | 2-Phospho-D-glycerate <=> 3-Phosphoglycerate | cytosol | 5.4.2.1, 5.4.2.11, 5.4.2.12 | 1590_._166_._peg_._1434 or 1590_._166_._peg_._721 | -
rxn00543_c: Ethanol:NAD+ oxidoreductase | NAD + Ethanol <=> NADH + H+ + Acetaldehyde | cytosol | 1.1.1.1, 1.1.1.71 | (1590_._166_._peg_._1175 or 1590_._166_._peg_._1335 or 1590_._166_._peg_._2222 or 1590_._166_._peg_._239 or 1590_._166_._peg_._3081) or (1590_._166_._peg_._1175 or 1590_._166_._peg_._1335 or 1590_._166_._peg_._2222 or 1590_._166_._peg_._239 or 1590_._166_._peg_._3081) | -
rxn00506_c: Acetaldehyde:NAD+ oxidoreductase | H2O + NAD + Acetaldehyde => NADH + Acetate + 2 H+ | cytosol | 1.2.1.3, 1.2.1.5 | 1590_._166_._peg_._176 | -
rxn00704_c: alpha-D-Glucose 1-phosphate 1,6-phosphomutase | Glucose-1-phosphate <=> D-glucose-6-phosphate | cytosol | 5.4.2.2, 5.4.2.5 | 1590_._166_._peg_._817 or (1590_._166_._peg_._162 or 1590_._166_._peg_._189) | -
rxn01171_c: D-glucose 1-epimerase | D-Glucose <=> beta-D-Glucose | cytosol | 5.1.3.3 | 1590_._166_._peg_._1930 or 1590_._166_._peg_._872 | -

Genes: 1590_._166_._peg_._1989, 1590_._166_._peg_._3349, 1590_._166_._peg_._3350, 1590_._166_._peg_._3037, 1590_._166_._peg_._1791, 1590_._166_._peg_._1300, 1590_._166_._peg_._1403, 1590_._166_._peg_._1903, 1590_._166_._peg_._1904, 1590_._166_._peg_._1907, 1590_._166_._peg_._2450, 1590_._166_._peg_._2451, 1590_._166_._peg_._2778, 1590_._166_._peg_._479, 1590_._166_._peg_._838, 1590_._166_._peg_._176, 1590_._166_._peg_._2402, 1590_._166_._peg_._1106, 1590_._166_._peg_._2654, 1590_._166_._peg_._2705, 1590_._166_._peg_._2857, 1590_._166_._peg_._2928, 1590_._166_._peg_._840, 1590_._166_._peg_._3348, 1590_._166_._peg_._355, 1590_._166_._peg_._839, 1590_._166_._peg_._1434, 1590_._166_._peg_._721, 1590_._166_._peg_._1175, 1590_._166_._peg_._1335, 1590_._166_._peg_._2222, 1590_._166_._peg_._239, 1590_._166_._peg_._3081, 1590_._166_._peg_._1031, 1590_._166_._peg_._1771, 1590_._166_._peg_._841, 1590_._166_._peg_._817, 1590_._166_._peg_._162, 1590_._166_._peg_._189, 1590_._166_._peg_._1930, 1590_._166_._peg_._872